Pentose phosphate pathway in Corynebacterium jeikeium
Subsystem of 38289.55 (emmamglass/PATHGENN), a genome-scale metabolic model of Corynebacterium jeikeium. It holds 14 reactions and 15 genes.
The model file names no subsystems; reactions are grouped by the subsystem or pathway that their identifiers have in BiGG, VMH, KEGG or MetaCyc, so a group may be only a fragment of its pathway.
The model names genes by KEGG entries, such as caer:CSV91_07250. These are probably homologs, not this organism's own genes.

reaction | equation | compartment | EC | gene rule | PMID
ATP:(R)-glycerate 2-phosphotransferase | Glycerate + ATP ⇌ 2-Phospho-D-glycerate + ADP + H+ | cytosol | 2.7.1.-, 2.7.1.165, 2.7.1.31 | caer:CSV91_07250 | -
Ribokinase | ATP + D-Ribose ⇌ ribose-5-phosphate + ADP + H+ | cytosol | 2.7.1.15 | coa:DR71_644 or coa:DR71_387 or sera:Ser39006_001455 | -
5-phosphoribose pyrophosphorylase | ATP + ribose-5-phosphate ⇌ AMP + H+ + PRPP | cytosol | 2.7.6.1 | coa:DR71_526 | -
5-phosphoribose isomerase | ribose-5-phosphate ⇌ D-Ribulose5-phosphate | cytosol | 5.3.1.6 | coa:DR71_1701 | -
Phosphogluconate Dehydrogenase (Decarboxylating) | NADP + 6-Phospho-D-gluconate ⇌ D-Ribulose5-phosphate + NADPH + CO2 | cytosol | 1.1.1.351, 1.1.1.44 | coa:DR71_99 | -
Erythrose-4-Phosphate Epimerase | D-Ribulose5-phosphate ⇌ D-Xylulose5-phosphate | cytosol | 5.1.3.1 | coa:DR71_2181 | -
Transketolase | D-Xylulose5-phosphate + alpha-D-Ribose 5-phosphate ⇌ Glyceraldehyde3-phosphate + Sedoheptulose7-phosphate | cytosol | 2.2.1.1 | coa:DR71_5 | -
Transaldolase | Sedoheptulose7-phosphate + Glyceraldehyde3-phosphate ⇌ D-fructose-6-phosphate + D-Erythrose4-phosphate | cytosol | 2.2.1.2 | coa:DR71_4 | -
D-Fructose 6-phosphate:D-glyceraldehyde-3-phosphate glycolaldehyde transferase | D-Xylulose5-phosphate + D-Erythrose4-phosphate ⇌ Glyceraldehyde3-phosphate + 6-O-phosphonato-beta-D-fructofuranose | cytosol | 2.2.1.1 | coa:DR71_5 | -
2-Deoxy-D-Ribose-5-Phosphate Acetaldehyde-Lyase (D-Glyceraldehyde-3-Phosphate-Forming) | deoxyribose-5-phosphate ⇌ Acetaldehyde + Glyceraldehyde3-phosphate | cytosol | 4.1.2.4 | coa:DR71_1162 | -
Deoxyribokinase | deoxyribose-5-phosphate + ADP + H+ ⇌ Thyminose + ATP | cytosol | 2.7.1.15 | coa:DR71_644 or coa:DR71_387 or sera:Ser39006_001455 | -
Phosphoglucomutase | Ribose 1-phosphate ⇌ alpha-D-Ribose 5-phosphate | cytosol | 5.4.2.2, 5.4.2.7 | coa:DR71_1637 or salx:SALLE_v1c03860 | -
6-phosphoglucose dehydrogenase | NADP + beta-D-Glucose 6-phosphate ⇌ NADPH + H+ + 6-phospho-D-glucono-1-5-lactone | cytosol | 1.1.1.49 | coa:DR71_2198 | -
6-Phosphogluconolactonase | 6-phospho-D-glucono-1-5-lactone + H2O ⇌ 6-Phospho-D-gluconate + H+ | cytosol | 3.1.1.31 | coa:DR71_2196 | -

Genes: caer:CSV91_07250, coa:DR71_644, coa:DR71_387, sera:Ser39006_001455, coa:DR71_2196, coa:DR71_99, coa:DR71_4, coa:DR71_2181, coa:DR71_5, coa:DR71_526, coa:DR71_1637, salx:SALLE_v1c03860, coa:DR71_1162, coa:DR71_1701, coa:DR71_2198